A_muciniphila_BAA835 (cumbof/muODE): di-trans,poly-cis-undecaprenyl phosphate biosynthesis
Organism: an organism or community that the file does not name
10 reactions and 2 genes.

1. (2E,6E)-farnesyl-diphosphate:isopentenyl-diphosphate cistransferase (adding 8 isopentenyl units) (rxn04308_c0), EC 2.5.1.31
   7 Isopentenyldiphosphate + trans,trans,cis-Geranylgeranyl diphosphate -> 7 PPi + 7 H+ + Bactoprenyl diphosphate  (cytosol)
   Genes: NC_010655_1_1195

2. Undecaprenyl-diphosphate phosphohydrolase (rxn03901_c0), EC 3.6.1.27
   H2O + Bactoprenyl diphosphate -> Phosphate + 2 H+ + Undecaprenylphosphate  (cytosol)
   Genes: NC_010655_1_1901

3. Undecaprenyl diphosphate synthase (rxn09345_c0), EC 2.5.1.31
   8 Isopentenyldiphosphate + Farnesyldiphosphate -> 8 PPi + 8 H+ + Bactoprenyl diphosphate  (cytosol)
   Genes: NC_010655_1_1195

4. trans,trans,cis-geranylgeranyl-diphosphate:isopentenyl-diphosphate (rxn33834_c0), EC 2.5.1.31
   H+ + Isopentenyldiphosphate + trans,trans,cis-Geranylgeranyl diphosphate -> PPi + ditrans,dicis-Pentaprenyl diphosphate  (cytosol)
   Genes: NC_010655_1_1195

5. ditrans,dicis-pentaprenyl-diphosphate:isopentenyl-diphosphate (rxn33576_c0), EC 2.5.1.31
   Isopentenyldiphosphate + ditrans,dicis-Pentaprenyl diphosphate -> PPi + H+ + ditrans,tricis-Hexaprenyl diphosphate  (cytosol)
   Genes: NC_010655_1_1195

6. ditrans,tricis-hexaprenyl-diphosphate:isopentenyl-diphosphate (rxn33320_c0), EC 2.5.1.31
   Isopentenyldiphosphate + ditrans,tricis-Hexaprenyl diphosphate -> PPi + H+ + ditrans,tetracis-Heptaprenyl diphosphate  (cytosol)
   Genes: NC_010655_1_1195

7. ditrans,tetracis-heptaprenyl-diphosphate:isopentenyl-diphosphate (rxn33047_c0), EC 2.5.1.31
   Isopentenyldiphosphate + ditrans,tetracis-Heptaprenyl diphosphate -> PPi + H+ + ditrans,pentacis-Octaprenyl diphosphate  (cytosol)
   Genes: NC_010655_1_1195

8. ditrans,pentacis-octaprenyl-diphosphate:isopentenyl-diphosphate (rxn32808_c0), EC 2.5.1.31
   Isopentenyldiphosphate + ditrans,pentacis-Octaprenyl diphosphate -> PPi + H+ + ditrans,hexacis-Nonaprenyl diphosphate  (cytosol)
   Genes: NC_010655_1_1195

9. ditrans,hexacis-nonaprenyl-diphosphate:isopentenyl-diphosphate (rxn32623_c0), EC 2.5.1.31
   Isopentenyldiphosphate + ditrans,hexacis-Nonaprenyl diphosphate -> PPi + 3 H+ + all trans Decaprenyl diphosphate  (cytosol)
   Genes: NC_010655_1_1195

10. Di-trans-poly-cis-decaprenylcistransferase (rxn33674_c0), EC 2.5.1.31
   Isopentenyldiphosphate + all trans Decaprenyl diphosphate -> PPi + H+ + Bactoprenyl diphosphate  (cytosol)
   Genes: NC_010655_1_1195